One subsystem of AGORA2 Coprococcus nov ERR2230098, a genome-scale metabolic model of Coprococcus nov ERR2230098, version 2.01: 158 reactions and 19 genes (part 2 of 2).

81. anteisoheptadecanoyl-CDPdiacylglycerol-serine O-phosphatidyltransferase, EC 2.7.8.8
   CDP-1,2-dianteisoheptadecanoylglycerol (14-methyl-hexadecanoyl, anteiso-C17) + L-serine -> CMP + H+ + Phosphatidylserine (14-methyl-hexadecanoyl, anteiso-C17)  (cytosol)

82. anteisoheptadecanoyl-phosphatidylserine decarboxylase, EC 4.1.1.65
   H+ + Phosphatidylserine (14-methyl-hexadecanoyl, anteiso-C17) -> CO2 + Phosphatidylethanolamine (14-methyl-hexadecanoyl, anteiso-C17)  (cytosol)

83. isotetradecanoyl-glycerol-3-phosphate O-acyltransferase, EC 2.3.1.15
   Glycerol 3-phosphate + H+ + fa1coa,Iso-C14:0 CoA Isotetradecanoyl-CoA -> 1-isotetradecanoyl-sn-glycerol 3-phosphate (12-methyl-tridecanoyl, iso-C14) + CoA  (cytosol)
   Genes: ERR2230098.contigs.RAST.CDS.3106 and ERR2230098.contigs.RAST.CDS.3081

84. isotetradecanoyl-1-acylglycerol-3-phosphate O-acyltransferase, EC 2.3.1.51
   1-isotetradecanoyl-sn-glycerol 3-phosphate (12-methyl-tridecanoyl, iso-C14) + fa1coa,Iso-C14:0 CoA Isotetradecanoyl-CoA -> CoA + H+ + 1,2-diisotetradecanoyl-sn-glycerol 3-phosphate (12-methyl-tridecanoyl, iso-C14)  (cytosol)
   Genes: ERR2230098.contigs.RAST.CDS.1660 or ERR2230098.contigs.RAST.CDS.2754

85. isotetradecanoyl-phosphatidate cytidylyltransferase, EC 2.7.7.41
   CTP + H+ + 1,2-diisotetradecanoyl-sn-glycerol 3-phosphate (12-methyl-tridecanoyl, iso-C14) -> CDP-1,2-diisotetradecanoylglycerol (12-methyl-tridecanoyl, iso-C14) + Diphosphate  (cytosol)
   Genes: ERR2230098.contigs.RAST.CDS.1374

86. isotetradecanoyl-CDPdiacylglycerolsn-glycerol-3-phosphate 3-phosphatidyltransferase, EC 2.7.8.5
   CDP-1,2-diisotetradecanoylglycerol (12-methyl-tridecanoyl, iso-C14) + Glycerol 3-phosphate -> CMP + H+ + Phosphatidylglycerophosphate (12-methyltridecanoyl, iso-C14)  (cytosol)
   Genes: ERR2230098.contigs.RAST.CDS.2149

87. isotetradecanoyl-Phosphatidylglycerophosphate phosphohydrolase, EC 3.1.3.27
   H2O + Phosphatidylglycerophosphate (12-methyltridecanoyl, iso-C14) -> Phosphatidylglycerol (12-methyltridecanoyl, iso-C14) + phosphate  (cytosol)
   Genes: ERR2230098.contigs.RAST.CDS.3243

88. isopentadecanoyl-glycerol-3-phosphate O-acyltransferase, EC 2.3.1.15
   Glycerol 3-phosphate + H+ + fa3coa,Iso-C15:0 CoA Isopentadecanoyl-CoA -> 1-isopentadecanoyl-sn-glycerol 3-phosphate (13-methyl-tetradecanoyl, iso-C15) + CoA  (cytosol)
   Genes: ERR2230098.contigs.RAST.CDS.3081 and ERR2230098.contigs.RAST.CDS.3106

89. isopentadecanoyl-1-acylglycerol-3-phosphate O-acyltransferase, EC 2.3.1.51
   1-isopentadecanoyl-sn-glycerol 3-phosphate (13-methyl-tetradecanoyl, iso-C15) + fa3coa,Iso-C15:0 CoA Isopentadecanoyl-CoA -> CoA + H+ + 1,2-diisopentadecanoyl-sn-glycerol 3-phosphate (13-methyl-tetradecanoyl, iso-C15)  (cytosol)
   Genes: ERR2230098.contigs.RAST.CDS.2754 or ERR2230098.contigs.RAST.CDS.1660

90. isopentadecanoyl-phosphatidate cytidylyltransferase, EC 2.7.7.41
   CTP + H+ + 1,2-diisopentadecanoyl-sn-glycerol 3-phosphate (13-methyl-tetradecanoyl, iso-C15) -> CDP-1,2-diisopentadecanoylglycerol (13-methyl-tetradecanoyl, iso-C15) + Diphosphate  (cytosol)
   Genes: ERR2230098.contigs.RAST.CDS.1374

91. isopentadecanoyl-CDPdiacylglycerolsn-glycerol-3-phosphate 3-phosphatidyltransferase, EC 2.7.8.5
   CDP-1,2-diisopentadecanoylglycerol (13-methyl-tetradecanoyl, iso-C15) + Glycerol 3-phosphate -> CMP + H+ + Phosphatidylglycerophosphate (13-methyltetradecanoyl, iso-C15)  (cytosol)
   Genes: ERR2230098.contigs.RAST.CDS.2149

92. isopentadecanoyl-Phosphatidylglycerophosphate phosphohydrolase, EC 3.1.3.27
   H2O + Phosphatidylglycerophosphate (13-methyltetradecanoyl, iso-C15) -> Phosphatidylglycerol (13-methyltetradecanoyl, iso-C15) + phosphate  (cytosol)
   Genes: ERR2230098.contigs.RAST.CDS.3243

93. isohexadecanoyl-glycerol-3-phosphate O-acyltransferase, EC 2.3.1.15
   Glycerol 3-phosphate + H+ + fa6coa,Iso-C16:0 CoA Isohexadecanoyl-CoA -> 1-isohexadecanoyl-sn-glycerol 3-phosphate (14-methyl-pentadecanoyl, iso-C16) + CoA  (cytosol)
   Genes: ERR2230098.contigs.RAST.CDS.3081 and ERR2230098.contigs.RAST.CDS.3106

94. isohexadecanoyl-1-acylglycerol-3-phosphate O-acyltransferase, EC 2.3.1.51
   1-isohexadecanoyl-sn-glycerol 3-phosphate (14-methyl-pentadecanoyl, iso-C16) + fa6coa,Iso-C16:0 CoA Isohexadecanoyl-CoA -> CoA + H+ + 1,2-diisohexadecanoyl-sn-glycerol 3-phosphate (14-methyl-pentadecanoyl, iso-C16)  (cytosol)
   Genes: ERR2230098.contigs.RAST.CDS.1660 or ERR2230098.contigs.RAST.CDS.2754

95. isohexadecanoyl-phosphatidate cytidylyltransferase, EC 2.7.7.41
   CTP + H+ + 1,2-diisohexadecanoyl-sn-glycerol 3-phosphate (14-methyl-pentadecanoyl, iso-C16) -> CDP-1,2-diisohexadecanoylglycerol (14-methyl-pentadecanoyl, iso-C16) + Diphosphate  (cytosol)
   Genes: ERR2230098.contigs.RAST.CDS.1374

96. isohexadecanoyl-CDPdiacylglycerolsn-glycerol-3-phosphate 3-phosphatidyltransferase, EC 2.7.8.5
   CDP-1,2-diisohexadecanoylglycerol (14-methyl-pentadecanoyl, iso-C16) + Glycerol 3-phosphate -> CMP + H+ + Phosphatidylglycerophosphate (14-methylpentadecanoyl, iso-C16)  (cytosol)
   Genes: ERR2230098.contigs.RAST.CDS.2149

97. isohexadecanoyl-Phosphatidylglycerophosphate phosphohydrolase, EC 3.1.3.27
   H2O + Phosphatidylglycerophosphate (14-methylpentadecanoyl, iso-C16) -> Phosphatidylglycerol (14-methylpentadecanoyl, iso-C16) + phosphate  (cytosol)
   Genes: ERR2230098.contigs.RAST.CDS.3243

98. isoheptadecanoyl-glycerol-3-phosphate O-acyltransferase, EC 2.3.1.15
   Glycerol 3-phosphate + fa11coa, Iso-C17:0 CoA Isoheptadecanoyl-CoA -> 1-isoheptadecanoyl-sn-glycerol 3-phosphate (15-methyl-hexadecanoyl, iso-C17) + CoA  (cytosol)
   Genes: ERR2230098.contigs.RAST.CDS.3106 and ERR2230098.contigs.RAST.CDS.3081

99. isoheptadecanoyl-1-acylglycerol-3-phosphate O-acyltransferase, EC 2.3.1.51
   1-isoheptadecanoyl-sn-glycerol 3-phosphate (15-methyl-hexadecanoyl, iso-C17) + fa11coa, Iso-C17:0 CoA Isoheptadecanoyl-CoA -> CoA + 1,2-diisoheptadecanoyl-sn-glycerol 3-phosphate (15-methyl-hexadecanoyl, iso-C17)  (cytosol)
   Genes: ERR2230098.contigs.RAST.CDS.1660 or ERR2230098.contigs.RAST.CDS.2754

100. isoheptadecanoyl-phosphatidate cytidylyltransferase, EC 2.7.7.41
   CTP + H+ + 1,2-diisoheptadecanoyl-sn-glycerol 3-phosphate (15-methyl-hexadecanoyl, iso-C17) -> CDP-1,2-diisoheptadecanoylglycerol (15-methyl-hexadecanoyl, iso-C17) + Diphosphate  (cytosol)
   Genes: ERR2230098.contigs.RAST.CDS.1374

101. isoheptadecanoyl-CDPdiacylglycerolsn-glycerol-3-phosphate 3-phosphatidyltransferase, EC 2.7.8.5
   CDP-1,2-diisoheptadecanoylglycerol (15-methyl-hexadecanoyl, iso-C17) + Glycerol 3-phosphate -> CMP + H+ + Phosphatidylglycerophosphate (15-methyl-hexadecanoyl, iso-C17)  (cytosol)
   Genes: ERR2230098.contigs.RAST.CDS.2149

102. isoheptadecanoyl-Phosphatidylglycerophosphate phosphohydrolase, EC 3.1.3.27
   H2O + Phosphatidylglycerophosphate (15-methyl-hexadecanoyl, iso-C17) -> Phosphatidylglycerol (15-methyl-hexadecanoyl, iso-C17) + phosphate  (cytosol)
   Genes: ERR2230098.contigs.RAST.CDS.3243

103. isoheptadecanoyl-CDPdiacylglycerol-serine O-phosphatidyltransferase, EC 2.7.8.8
   CDP-1,2-diisoheptadecanoylglycerol (15-methyl-hexadecanoyl, iso-C17) + L-serine -> CMP + H+ + Phosphatidylserine (15-methyl-hexadecanoyl, iso-C17)  (cytosol)

104. isoheptadecanoyl-phosphatidylserine decarboxylase, EC 4.1.1.65
   H+ + Phosphatidylserine (15-methyl-hexadecanoyl, iso-C17) -> CO2 + Phosphatidylethanolamine (15-methyl-hexadecanoyl, iso-C17)  (cytosol)

105. glycerol-3-phosphate cytidylyltransferase, EC 2.7.7.39
   CTP + Glycerol 3-phosphate + H+ -> CDPglycerol + Diphosphate  (cytosol)
   Genes: ERR2230098.contigs.RAST.CDS.2397

106. Glycerol-3-Phosphate Dehydrogenase (NAD), EC 1.1.1.94
   Glycerol 3-phosphate + NAD+ <-> Dihydroxyacetone phosphate + H+ + NADH  (cytosol)
   Genes: ERR2230098.contigs.RAST.CDS.1880

107. glycerol-3-phosphate dehydrogenase (NADP), EC 1.1.1.94
   Glycerol 3-phosphate + NADP+ -> Dihydroxyacetone phosphate + H+ + NADPH  (cytosol)
   Genes: ERR2230098.contigs.RAST.CDS.1880

108. diacylglycerol kinase (n-C12:0), EC 2.7.1.107
   1,2-Diacyl-sn-glycerol (didodecanoyl, n-C12:0) + ATP -> ADP + H+ + 1,2-didodecanoyl-sn-glycerol 3-phosphate  (cytosol)
   Genes: ERR2230098.contigs.RAST.CDS.3004

109. diacylglycerol kinase (n-C14:0), EC 2.7.1.107
   1,2-Diacyl-sn-glycerol (ditetradecanoyl, n-C14:0) + ATP -> ADP + H+ + 1,2-ditetradecanoyl-sn-glycerol 3-phosphate  (cytosol)
   Genes: ERR2230098.contigs.RAST.CDS.3004

110. diacylglycerol kinase (n-C14:1), EC 2.7.1.107
   1,2-Diacyl-sn-glycerol (ditetradec-7-enoyl, n-C14:1) + ATP -> ADP + H+ + 1,2-ditetradec-7-enoyl-sn-glycerol 3-phosphate  (cytosol)
   Genes: ERR2230098.contigs.RAST.CDS.3004

111. diacylglycerol kinase (n-C16:0), EC 2.7.1.107
   1,2-Diacyl-sn-glycerol (dihexadecanoyl, n-C16:0) + ATP -> ADP + H+ + 1,2-dihexadecanoyl-sn-glycerol 3-phosphate  (cytosol)
   Genes: ERR2230098.contigs.RAST.CDS.3004

112. diacylglycerol kinase (n-C16:1), EC 2.7.1.107
   1,2-Diacyl-sn-glycerol (dihexadec-9-enoyl, n-C16:1) + ATP -> ADP + H+ + 1,2-dihexadec-9-enoyl-sn-glycerol 3-phosphate  (cytosol)
   Genes: ERR2230098.contigs.RAST.CDS.3004

113. diacylglycerol kinase (n-C18:0), EC 2.7.1.107
   1,2-Diacyl-sn-glycerol (dioctadecanoyl, n-C18:0) + ATP -> ADP + H+ + 1,2-dioctadecanoyl-sn-glycerol 3-phosphate  (cytosol)
   Genes: ERR2230098.contigs.RAST.CDS.3004

114. diacylglycerol kinase (n-C18:1), EC 2.7.1.107
   1,2-Diacyl-sn-glycerol (dioctadec-11-enoyl, n-C18:1) + ATP -> ADP + H+ + 1,2-dioctadec-11-enoyl-sn-glycerol 3-phosphate  (cytosol)
   Genes: ERR2230098.contigs.RAST.CDS.3004

115. Glycerophosphodiester Phosphodiesterase (Glycerophosphocholine), EC 3.1.4.2, 3.1.4.46
   sn-Glycero-3-phosphocholine + H2O -> Choline + Glycerol 3-phosphate + H+  (cytosol)
   Genes: ERR2230098.contigs.RAST.CDS.1325 or ERR2230098.contigs.RAST.CDS.2144

116. anteisoheptadecanoyl-Diacylglycerol kinase, EC 2.7.1.107
   1,2-Dianteisoheptadecanoyl-sn-glycerol + ATP -> ADP + H+ + 1,2-dianteisoheptadecanoyl-sn-glycerol 3-phosphate (14-methyl-hexadecanoyl, anteiso-C17)  (cytosol)
   Genes: ERR2230098.contigs.RAST.CDS.3004

117. anteisopentadecanoyl-Diacylglycerol kinase, EC 2.7.1.107
   1,2-Dianteisopentadecanoyl-sn-glycerol + ATP -> ADP + H+ + 1,2-dianteisopentadecanoyl-sn-glycerol 3-phosphate (12-methyl-tetradecanoyl, anteiso-C15)  (cytosol)
   Genes: ERR2230098.contigs.RAST.CDS.3004

118. isoheptadecanoyl-Diacylglycerol kinase, EC 2.7.1.107
   1,2-Diisoheptadecanoyl-sn-glycerol + ATP -> ADP + H+ + 1,2-diisoheptadecanoyl-sn-glycerol 3-phosphate (15-methyl-hexadecanoyl, iso-C17)  (cytosol)
   Genes: ERR2230098.contigs.RAST.CDS.3004

119. isohexadecanoyl-Diacylglycerol kinase, EC 2.7.1.107
   1,2-Diisohexadecanoyl-sn-glycerol + ATP -> ADP + H+ + 1,2-diisohexadecanoyl-sn-glycerol 3-phosphate (14-methyl-pentadecanoyl, iso-C16)  (cytosol)
   Genes: ERR2230098.contigs.RAST.CDS.3004

120. isopentadecanoyl-Diacylglycerol kinase, EC 2.7.1.107
   1,2-Diisopentadecanoyl-sn-glycerol + ATP -> ADP + H+ + 1,2-diisopentadecanoyl-sn-glycerol 3-phosphate (13-methyl-tetradecanoyl, iso-C15)  (cytosol)
   Genes: ERR2230098.contigs.RAST.CDS.3004

121. isotetradecanoyl-Diacylglycerol kinase, EC 2.7.1.107
   1,2-Diisotetradecanoyl-sn-glycerol + ATP -> ADP + H+ + 1,2-diisotetradecanoyl-sn-glycerol 3-phosphate (12-methyl-tridecanoyl, iso-C14)  (cytosol)
   Genes: ERR2230098.contigs.RAST.CDS.3004

122. Lysophospholipase L1 (2-acylglycerophosphoethanolamine, n-C12:0), EC 3.1.1.5
   1-Acyl-sn-glycero-3-phosphoethanolamine (n-C12:0) + H2O -> laurate + sn-Glycero-3-phosphoethanolamine + H+  (cytosol)
   Genes: ERR2230098.contigs.RAST.CDS.1271

123. Glycerophosphodiester phosphodiesterase (Glycerophosphoethanolamine), EC 3.1.4.46
   sn-Glycero-3-phosphoethanolamine + H2O -> Ethanolamine + Glycerol 3-phosphate + H+  (cytosol)
   Genes: ERR2230098.contigs.RAST.CDS.1325 or ERR2230098.contigs.RAST.CDS.2144

124. Lysophospholipase L1 (2-acylglycerophosphoethanolamine, n-C14:0), EC 3.1.1.5
   1-Acyl-sn-glycero-3-phosphoethanolamine (n-C14:0) + H2O -> sn-Glycero-3-phosphoethanolamine + H+ + tetradecanoate (n-C14:0)  (cytosol)
   Genes: ERR2230098.contigs.RAST.CDS.1271

125. Lysophospholipase L1 (2-acylglycerophosphoethanolamine, n-C14:1), EC 3.1.1.5
   1-Acyl-sn-glycero-3-phosphoethanolamine (n-C14:1) + H2O -> sn-Glycero-3-phosphoethanolamine + H+ + tetradecenoate (n-C14:1)  (cytosol)
   Genes: ERR2230098.contigs.RAST.CDS.1271

126. Lysophospholipase L1 (2-acylglycerophosphoethanolamine, n-C16:0), EC 3.1.1.5
   1-Acyl-sn-glycero-3-phosphoethanolamine (n-C16:0) + H2O -> sn-Glycero-3-phosphoethanolamine + H+ + Hexadecanoate (n-C16:0)  (cytosol)
   Genes: ERR2230098.contigs.RAST.CDS.1271

127. Lysophospholipase L1 (2-acylglycerophosphoethanolamine, n-C16:1), EC 3.1.1.5
   1-Acyl-sn-glycero-3-phosphoethanolamine (n-C16:1) + H2O -> sn-Glycero-3-phosphoethanolamine + H+ + Hexadecenoate (n-C16:1)  (cytosol)
   Genes: ERR2230098.contigs.RAST.CDS.1271

128. Lysophospholipase L1 (2-acylglycerophosphoethanolamine, n-C18:0), EC 3.1.1.5
   1-Acyl-sn-glycero-3-phosphoethanolamine (n-C18:0) + H2O -> sn-Glycero-3-phosphoethanolamine + H+ + octadecanoate (n-C18:0)  (cytosol)
   Genes: ERR2230098.contigs.RAST.CDS.1271

129. Lysophospholipase L1 (2-acylglycerophosphoethanolamine, n-C18:1), EC 3.1.1.5
   1-Acyl-sn-glycero-3-phosphoethanolamine (n-C18:1) + H2O -> sn-Glycero-3-phosphoethanolamine + H+ + octadecenoate (n-C18:1)  (cytosol)
   Genes: ERR2230098.contigs.RAST.CDS.1271

130. Lysophospholipase L1 (2-acylglycerophosphoglycerol, n-C12:0), EC 3.1.1.5
   1-Acyl-sn-glycero-3-phosphoglycerol (n-C12:0) + H2O -> laurate + Glycerophosphoglycerol + H+  (cytosol)
   Genes: ERR2230098.contigs.RAST.CDS.1271

131. Glycerophosphodiester phosphodiesterase (Glycerophosphoglycerol), EC 3.1.4.46
   Glycerophosphoglycerol + H2O -> Glycerol 3-phosphate + Glycerol + H+  (cytosol)
   Genes: ERR2230098.contigs.RAST.CDS.1325 or ERR2230098.contigs.RAST.CDS.2144

132. Lysophospholipase L1 (2-acylglycerophosphoglycerol, n-C14:0), EC 3.1.1.5
   1-Acyl-sn-glycero-3-phosphoglycerol (n-C14:0) + H2O -> Glycerophosphoglycerol + H+ + tetradecanoate (n-C14:0)  (cytosol)
   Genes: ERR2230098.contigs.RAST.CDS.1271

133. Lysophospholipase L1 (2-acylglycerophosphoglycerol, n-C14:1), EC 3.1.1.5
   1-Acyl-sn-glycero-3-phosphoglycerol (n-C14:1) + H2O -> Glycerophosphoglycerol + H+ + tetradecenoate (n-C14:1)  (cytosol)
   Genes: ERR2230098.contigs.RAST.CDS.1271

134. Lysophospholipase L1 (2-acylglycerophosphoglycerol, n-C16:0), EC 3.1.1.5
   1-Acyl-sn-glycero-3-phosphoglycerol (n-C16:0) + H2O -> Glycerophosphoglycerol + H+ + Hexadecanoate (n-C16:0)  (cytosol)
   Genes: ERR2230098.contigs.RAST.CDS.1271

135. Lysophospholipase L1 (2-acylglycerophosphoglycerol, n-C16:1), EC 3.1.1.5
   1-Acyl-sn-glycero-3-phosphoglycerol (n-C16:1) + H2O -> Glycerophosphoglycerol + H+ + Hexadecenoate (n-C16:1)  (cytosol)
   Genes: ERR2230098.contigs.RAST.CDS.1271

136. Lysophospholipase L1 (2-acylglycerophosphoglycerol, n-C18:0), EC 3.1.1.5
   1-Acyl-sn-glycero-3-phosphoglycerol (n-C18:0) + H2O -> Glycerophosphoglycerol + H+ + octadecanoate (n-C18:0)  (cytosol)
   Genes: ERR2230098.contigs.RAST.CDS.1271

137. Lysophospholipase L1 (2-acylglycerophosphoglycerol, n-C18:1), EC 3.1.1.5
   1-Acyl-sn-glycero-3-phosphoglycerol (n-C18:1) + H2O -> Glycerophosphoglycerol + H+ + octadecenoate (n-C18:1)  (cytosol)
   Genes: ERR2230098.contigs.RAST.CDS.1271

138. Lysophospholipase L2 (2-acylglycerophosphotidate, n-C12:0), EC 3.1.1.5
   2-dodecanoyl-sn-glycerol 3-phosphate + H2O -> laurate + Glycerol 3-phosphate + 2 H+  (cytosol)
   Genes: ERR2230098.contigs.RAST.CDS.1271

139. Lysophospholipase L2 (2-acylglycerophosphotidate, n-C14:0), EC 3.1.1.5
   2-tetradecanoyl-sn-glycerol 3-phosphate + H2O -> Glycerol 3-phosphate + 2 H+ + tetradecanoate (n-C14:0)  (cytosol)
   Genes: ERR2230098.contigs.RAST.CDS.1271

140. Lysophospholipase L2 (2-acylglycerophosphotidate, n-C14:1), EC 3.1.1.5
   2-tetradec-7-enoyl-sn-glycerol 3-phosphate + H2O -> Glycerol 3-phosphate + 2 H+ + tetradecenoate (n-C14:1)  (cytosol)
   Genes: ERR2230098.contigs.RAST.CDS.1271

141. Lysophospholipase L2 (2-acylglycerophosphotidate, n-C16:0), EC 3.1.1.5
   2-hexadecanoyl-sn-glycerol 3-phosphate + H2O -> Glycerol 3-phosphate + 2 H+ + Hexadecanoate (n-C16:0)  (cytosol)
   Genes: ERR2230098.contigs.RAST.CDS.1271

142. Lysophospholipase L2 (2-acylglycerophosphotidate, n-C16:1), EC 3.1.1.5
   2-hexadec-9-enoyl-sn-glycerol 3-phosphate + H2O -> Glycerol 3-phosphate + 2 H+ + Hexadecenoate (n-C16:1)  (cytosol)
   Genes: ERR2230098.contigs.RAST.CDS.1271

143. Lysophospholipase L2 (2-acylglycerophosphotidate, n-C18:0), EC 3.1.1.5
   2-octadecanoyl-sn-glycerol 3-phosphate + H2O -> Glycerol 3-phosphate + 2 H+ + octadecanoate (n-C18:0)  (cytosol)
   Genes: ERR2230098.contigs.RAST.CDS.1271

144. Lysophospholipase L2 (2-acylglycerophosphotidate, n-C18:1), EC 3.1.1.5
   2-octadec-11-enoyl-sn-glycerol 3-phosphate + H2O -> Glycerol 3-phosphate + 2 H+ + octadecenoate (n-C18:1)  (cytosol)
   Genes: ERR2230098.contigs.RAST.CDS.1271

145. Lysophospholipase L2 (2-acylglycerophosphoethanolamine, n-C12:0), EC 3.1.1.5
   2-Acyl-sn-glycero-3-phosphoethanolamine (n-C12:0) + H2O -> laurate + sn-Glycero-3-phosphoethanolamine + H+  (cytosol)
   Genes: ERR2230098.contigs.RAST.CDS.1271

146. Lysophospholipase L2 (2-acylglycerophosphoethanolamine, n-C14:0), EC 3.1.1.5
   2-Acyl-sn-glycero-3-phosphoethanolamine (n-C14:0) + H2O -> sn-Glycero-3-phosphoethanolamine + H+ + tetradecanoate (n-C14:0)  (cytosol)
   Genes: ERR2230098.contigs.RAST.CDS.1271

147. Lysophospholipase L2 (2-acylglycerophosphoethanolamine, n-C14:1), EC 3.1.1.5
   2-Acyl-sn-glycero-3-phosphoethanolamine (n-C14:1) + H2O -> sn-Glycero-3-phosphoethanolamine + H+ + tetradecenoate (n-C14:1)  (cytosol)
   Genes: ERR2230098.contigs.RAST.CDS.1271

148. Lysophospholipase L2 (2-acylglycerophosphoethanolamine, n-C16:0), EC 3.1.1.5
   2-Acyl-sn-glycero-3-phosphoethanolamine (n-C16:0) + H2O -> sn-Glycero-3-phosphoethanolamine + H+ + Hexadecanoate (n-C16:0)  (cytosol)
   Genes: ERR2230098.contigs.RAST.CDS.1271

149. Lysophospholipase L2 (2-acylglycerophosphoethanolamine, n-C16:1), EC 3.1.1.5
   2-Acyl-sn-glycero-3-phosphoethanolamine (n-C16:1) + H2O -> sn-Glycero-3-phosphoethanolamine + H+ + Hexadecenoate (n-C16:1)  (cytosol)
   Genes: ERR2230098.contigs.RAST.CDS.1271

150. Lysophospholipase L2 (2-acylglycerophosphoethanolamine, n-C18:0), EC 3.1.1.5
   2-Acyl-sn-glycero-3-phosphoethanolamine (n-C18:0) + H2O -> sn-Glycero-3-phosphoethanolamine + H+ + octadecanoate (n-C18:0)  (cytosol)
   Genes: ERR2230098.contigs.RAST.CDS.1271

151. Lysophospholipase L2 (2-acylglycerophosphoethanolamine, n-C18:1), EC 3.1.1.5
   2-Acyl-sn-glycero-3-phosphoethanolamine (n-C18:1) + H2O -> sn-Glycero-3-phosphoethanolamine + H+ + octadecenoate (n-C18:1)  (cytosol)
   Genes: ERR2230098.contigs.RAST.CDS.1271

152. Lysophospholipase L2 (2-acylglycerophosphoglycerol, n-C12:0), EC 3.1.1.5
   2-Acyl-sn-glycero-3-phosphoglycerol (n-C12:0) + H2O -> laurate + Glycerophosphoglycerol + H+  (cytosol)
   Genes: ERR2230098.contigs.RAST.CDS.1271

153. Lysophospholipase L2 (2-acylglycerophosphoglycerol, n-C14:0), EC 3.1.1.5
   2-Acyl-sn-glycero-3-phosphoglycerol (n-C14:0) + H2O -> Glycerophosphoglycerol + H+ + tetradecanoate (n-C14:0)  (cytosol)
   Genes: ERR2230098.contigs.RAST.CDS.1271

154. Lysophospholipase L2 (2-acylglycerophosphoglycerol, n-C14:1), EC 3.1.1.5
   2-Acyl-sn-glycero-3-phosphoglycerol (n-C14:1) + H2O -> Glycerophosphoglycerol + H+ + tetradecenoate (n-C14:1)  (cytosol)
   Genes: ERR2230098.contigs.RAST.CDS.1271

155. Lysophospholipase L2 (2-acylglycerophosphoglycerol, n-C16:0), EC 3.1.1.5
   2-Acyl-sn-glycero-3-phosphoglycerol (n-C16:0) + H2O -> Glycerophosphoglycerol + H+ + Hexadecanoate (n-C16:0)  (cytosol)
   Genes: ERR2230098.contigs.RAST.CDS.1271

156. Lysophospholipase L2 (2-acylglycerophosphoglycerol, n-C16:1), EC 3.1.1.5
   2-Acyl-sn-glycero-3-phosphoglycerol (n-C16:1) + H2O -> Glycerophosphoglycerol + H+ + Hexadecenoate (n-C16:1)  (cytosol)
   Genes: ERR2230098.contigs.RAST.CDS.1271

157. Lysophospholipase L2 (2-acylglycerophosphoglycerol, n-C18:0), EC 3.1.1.5
   2-Acyl-sn-glycero-3-phosphoglycerol (n-C18:0) + H2O -> Glycerophosphoglycerol + H+ + octadecanoate (n-C18:0)  (cytosol)
   Genes: ERR2230098.contigs.RAST.CDS.1271

158. Lysophospholipase L2 (2-acylglycerophosphoglycerol, n-C18:1), EC 3.1.1.5
   2-Acyl-sn-glycero-3-phosphoglycerol (n-C18:1) + H2O -> Glycerophosphoglycerol + H+ + octadecenoate (n-C18:1)  (cytosol)
   Genes: ERR2230098.contigs.RAST.CDS.1271

Subsystem: Glycerophospholipid metabolism